Reactions with no subsystem in Saccharomyces cerevisiae S288C (part 22 of 121)
Subsystem of modelSCE_Hemoglobin (edkerk/pcSecYeastSpecies), a genome-scale metabolic model of Saccharomyces cerevisiae S288C. It holds 21256 reactions and 874 genes.

4114. TAG lipase (1-18:1, 2-16:1, 3-16:1), lipid particle
   triglyceride (1-18:1, 2-16:1, 3-16:1) + H2O -> H+ + palmitoleate + diglyceride (1-18:1, 2-16:1)  (lipid particle)
   Genes: TGL3 [YMR313C]

4115. TAG lipase (1-18:1, 2-16:1, 3-16:1), lipid particle
   triglyceride (1-18:1, 2-16:1, 3-16:1) + H2O -> H+ + palmitoleate + diglyceride (1-18:1, 2-16:1)  (lipid particle)
   Genes: TGL5 [YOR081C]

4116. TAG lipase (1-18:1, 2-16:1, 3-16:0), lipid particle
   triglyceride (1-18:1, 2-16:1, 3-16:0) + H2O -> H+ + palmitate + diglyceride (1-18:1, 2-16:1)  (lipid particle)
   Genes: TGL4 [YKR089C]

4117. TAG lipase (1-18:1, 2-16:1, 3-16:0), lipid particle
   triglyceride (1-18:1, 2-16:1, 3-16:0) + H2O -> H+ + palmitate + diglyceride (1-18:1, 2-16:1)  (lipid particle)
   Genes: TGL3 [YMR313C]

4118. TAG lipase (1-18:1, 2-16:1, 3-16:0), lipid particle
   triglyceride (1-18:1, 2-16:1, 3-16:0) + H2O -> H+ + palmitate + diglyceride (1-18:1, 2-16:1)  (lipid particle)
   Genes: TGL5 [YOR081C]

4119. TAG lipase (1-18:1, 2-16:1, 3-18:1), lipid particle
   triglyceride (1-18:1, 2-16:1, 3-18:1) + H2O -> H+ + oleate + diglyceride (1-18:1, 2-16:1)  (lipid particle)
   Genes: TGL4 [YKR089C]

4120. TAG lipase (1-18:1, 2-16:1, 3-18:1), lipid particle
   triglyceride (1-18:1, 2-16:1, 3-18:1) + H2O -> H+ + oleate + diglyceride (1-18:1, 2-16:1)  (lipid particle)
   Genes: TGL3 [YMR313C]

4121. TAG lipase (1-18:1, 2-16:1, 3-18:1), lipid particle
   triglyceride (1-18:1, 2-16:1, 3-18:1) + H2O -> H+ + oleate + diglyceride (1-18:1, 2-16:1)  (lipid particle)
   Genes: TGL5 [YOR081C]

4122. diacylglycerol acyltransferase (1-18:1, 2-18:1, 3-18:1), lipid particle
   oleoyl-CoA + diglyceride (1-18:1, 2-18:1) -> coenzyme A + triglyceride (1-18:1, 2-18:1, 3-18:1)  (lipid particle)
   Genes: DGA1 [YOR245C]

4123. TAG lipase (1-18:1, 2-18:1, 3-18:1), lipid particle
   triglyceride (1-18:1, 2-18:1, 3-18:1) + H2O -> H+ + oleate + diglyceride (1-18:1, 2-18:1)  (lipid particle)
   Genes: LDH1 [YBR204C]

4124. diacylglycerol acyltransferase (1-18:1, 2-18:1, 3-16:0), lipid particle
   palmitoyl-CoA + diglyceride (1-18:1, 2-18:1) -> coenzyme A + triglyceride (1-18:1, 2-18:1, 3-16:0)  (lipid particle)
   Genes: DGA1 [YOR245C]

4125. TAG lipase (1-18:1, 2-18:1, 3-16:0), lipid particle
   triglyceride (1-18:1, 2-18:1, 3-16:0) + H2O -> H+ + palmitate + diglyceride (1-18:1, 2-18:1)  (lipid particle)
   Genes: LDH1 [YBR204C]

4126. diacylglycerol acyltransferase (1-18:1, 2-18:1, 3-16:1), lipid particle
   palmitoleoyl-CoA(4-) + diglyceride (1-18:1, 2-18:1) -> coenzyme A + triglyceride (1-18:1, 2-18:1, 3-16:1)  (lipid particle)
   Genes: DGA1 [YOR245C]

4127. TAG lipase (1-18:1, 2-18:1, 3-16:1), lipid particle
   triglyceride (1-18:1, 2-18:1, 3-16:1) + H2O -> H+ + palmitoleate + diglyceride (1-18:1, 2-18:1)  (lipid particle)
   Genes: LDH1 [YBR204C]

4128. diacylglycerol acyltransferase (1-18:1, 2-18:1, 3-18:0), lipid particle
   stearoyl-CoA + diglyceride (1-18:1, 2-18:1) -> coenzyme A + triglyceride (1-18:1, 2-18:1, 3-18:0)  (lipid particle)
   Genes: DGA1 [YOR245C]

4129. TAG lipase (1-18:1, 2-18:1, 3-18:0), lipid particle
   triglyceride (1-18:1, 2-18:1, 3-18:0) + H2O -> H+ + stearate + diglyceride (1-18:1, 2-18:1)  (lipid particle)
   Genes: LDH1 [YBR204C]

4130. DAG lipase (1-18:1, 2-18:1), lipid particle
   diglyceride (1-18:1, 2-18:1) + H2O -> H+ + oleate + 1-monoglyceride (18:1)  (lipid particle)
   Genes: TGL3 [YMR313C]

4131. TAG lipase (1-18:1, 2-18:1, 3-18:0), lipid particle
   triglyceride (1-18:1, 2-18:1, 3-18:0) + H2O -> H+ + stearate + diglyceride (1-18:1, 2-18:1)  (lipid particle)
   Genes: TGL4 [YKR089C]

4132. TAG lipase (1-18:1, 2-18:1, 3-18:0), lipid particle
   triglyceride (1-18:1, 2-18:1, 3-18:0) + H2O -> H+ + stearate + diglyceride (1-18:1, 2-18:1)  (lipid particle)
   Genes: TGL3 [YMR313C]

4133. TAG lipase (1-18:1, 2-18:1, 3-18:0), lipid particle
   triglyceride (1-18:1, 2-18:1, 3-18:0) + H2O -> H+ + stearate + diglyceride (1-18:1, 2-18:1)  (lipid particle)
   Genes: TGL5 [YOR081C]

4134. TAG lipase (1-18:1, 2-18:1, 3-16:1), lipid particle
   triglyceride (1-18:1, 2-18:1, 3-16:1) + H2O -> H+ + palmitoleate + diglyceride (1-18:1, 2-18:1)  (lipid particle)
   Genes: TGL4 [YKR089C]

4135. TAG lipase (1-18:1, 2-18:1, 3-16:1), lipid particle
   triglyceride (1-18:1, 2-18:1, 3-16:1) + H2O -> H+ + palmitoleate + diglyceride (1-18:1, 2-18:1)  (lipid particle)
   Genes: TGL3 [YMR313C]

4136. TAG lipase (1-18:1, 2-18:1, 3-16:1), lipid particle
   triglyceride (1-18:1, 2-18:1, 3-16:1) + H2O -> H+ + palmitoleate + diglyceride (1-18:1, 2-18:1)  (lipid particle)
   Genes: TGL5 [YOR081C]

4137. TAG lipase (1-18:1, 2-18:1, 3-16:0), lipid particle
   triglyceride (1-18:1, 2-18:1, 3-16:0) + H2O -> H+ + palmitate + diglyceride (1-18:1, 2-18:1)  (lipid particle)
   Genes: TGL4 [YKR089C]

4138. TAG lipase (1-18:1, 2-18:1, 3-16:0), lipid particle
   triglyceride (1-18:1, 2-18:1, 3-16:0) + H2O -> H+ + palmitate + diglyceride (1-18:1, 2-18:1)  (lipid particle)
   Genes: TGL3 [YMR313C]

4139. TAG lipase (1-18:1, 2-18:1, 3-16:0), lipid particle
   triglyceride (1-18:1, 2-18:1, 3-16:0) + H2O -> H+ + palmitate + diglyceride (1-18:1, 2-18:1)  (lipid particle)
   Genes: TGL5 [YOR081C]

4140. TAG lipase (1-18:1, 2-18:1, 3-18:1), lipid particle
   triglyceride (1-18:1, 2-18:1, 3-18:1) + H2O -> H+ + oleate + diglyceride (1-18:1, 2-18:1)  (lipid particle)
   Genes: TGL4 [YKR089C]

4141. TAG lipase (1-18:1, 2-18:1, 3-18:1), lipid particle
   triglyceride (1-18:1, 2-18:1, 3-18:1) + H2O -> H+ + oleate + diglyceride (1-18:1, 2-18:1)  (lipid particle)
   Genes: TGL3 [YMR313C]

4142. TAG lipase (1-18:1, 2-18:1, 3-18:1), lipid particle
   triglyceride (1-18:1, 2-18:1, 3-18:1) + H2O -> H+ + oleate + diglyceride (1-18:1, 2-18:1)  (lipid particle)
   Genes: TGL5 [YOR081C]

4143. lysoPE (1-16:0) oleoyl-CoA acyltransferase, lipid particle
   oleoyl-CoA + 1-acylglycerophosphoethanolamine (16:0) -> coenzyme A + phosphatidylethanolamine (1-16:0, 2-18:1)  (lipid particle)
   Genes: TGL3 [YMR313C]

4144. PE phospholipase A2 (1-16:0, 2-18:1), lipid particle
   H2O + phosphatidylethanolamine (1-16:0, 2-18:1) -> H+ + oleate + 1-acylglycerophosphoethanolamine (16:0)  (lipid particle)
   Genes: TGL4 [YKR089C]

4145. lysoPE (1-16:1) oleoyl-CoA acyltransferase, lipid particle
   oleoyl-CoA + 1-acylglycerophosphoethanolamine (16:1) -> coenzyme A + phosphatidylethanolamine (1-16:1, 2-18:1)  (lipid particle)
   Genes: TGL3 [YMR313C]

4146. PE phospholipase A2 (1-16:1, 2-18:1), lipid particle
   H2O + phosphatidylethanolamine (1-16:1, 2-18:1) -> H+ + oleate + 1-acylglycerophosphoethanolamine (16:1)  (lipid particle)
   Genes: TGL4 [YKR089C]

4147. lysoPE (1-18:0) oleoyl-CoA acyltransferase, lipid particle
   oleoyl-CoA + 1-acylglycerophosphoethanolamine (18:0) -> coenzyme A + phosphatidylethanolamine (1-18:0, 2-18:1)  (lipid particle)
   Genes: TGL3 [YMR313C]

4148. PE phospholipase A2 (1-18:0, 2-18:1), lipid particle
   H2O + phosphatidylethanolamine (1-18:0, 2-18:1) -> H+ + oleate + 1-acylglycerophosphoethanolamine (18:0)  (lipid particle)
   Genes: TGL4 [YKR089C]

4149. lysoPE (1-18:1) oleoyl-CoA acyltransferase, lipid particle
   oleoyl-CoA + 1-acylglycerophosphoethanolamine (18:1) -> coenzyme A + phosphatidylethanolamine (1-18:1, 2-18:1)  (lipid particle)
   Genes: TGL3 [YMR313C]

4150. PE phospholipase A2 (1-18:1, 2-18:1), lipid particle
   H2O + phosphatidylethanolamine (1-18:1, 2-18:1) -> H+ + oleate + 1-acylglycerophosphoethanolamine (18:1)  (lipid particle)
   Genes: TGL4 [YKR089C]

4151. DAG lipase (1-16:0, 2-16:1), lipid particle
   diglyceride (1-16:0, 2-16:1) + H2O -> H+ + palmitoleate + 1-monoglyceride (16:0)  (lipid particle)
   Genes: TGL3 [YMR313C]

4152. TAG lipase (1-16:0, 2-16:1, 3-18:1), lipid particle
   triglyceride (1-16:0, 2-16:1, 3-18:1) + H2O -> H+ + oleate + diglyceride (1-16:0, 2-16:1)  (lipid particle)
   Genes: TGL4 [YKR089C]

4153. TAG lipase (1-16:0, 2-16:1, 3-18:1), lipid particle
   triglyceride (1-16:0, 2-16:1, 3-18:1) + H2O -> H+ + oleate + diglyceride (1-16:0, 2-16:1)  (lipid particle)
   Genes: TGL3 [YMR313C]

4154. TAG lipase (1-16:0, 2-16:1, 3-18:1), lipid particle
   triglyceride (1-16:0, 2-16:1, 3-18:1) + H2O -> H+ + oleate + diglyceride (1-16:0, 2-16:1)  (lipid particle)
   Genes: TGL5 [YOR081C]

4155. TAG lipase (1-16:0, 2-16:1, 3-18:0), lipid particle
   triglyceride (1-16:0, 2-16:1, 3-18:0) + H2O -> H+ + stearate + diglyceride (1-16:0, 2-16:1)  (lipid particle)
   Genes: TGL4 [YKR089C]

4156. TAG lipase (1-16:0, 2-16:1, 3-18:0), lipid particle
   triglyceride (1-16:0, 2-16:1, 3-18:0) + H2O -> H+ + stearate + diglyceride (1-16:0, 2-16:1)  (lipid particle)
   Genes: TGL3 [YMR313C]

4157. TAG lipase (1-16:0, 2-16:1, 3-18:0), lipid particle
   triglyceride (1-16:0, 2-16:1, 3-18:0) + H2O -> H+ + stearate + diglyceride (1-16:0, 2-16:1)  (lipid particle)
   Genes: TGL5 [YOR081C]

4158. TAG lipase (1-16:0, 2-18:1, 3-18:0), lipid particle
   triglyceride (1-16:0, 2-18:1, 3-18:0) + H2O -> H+ + stearate + diglyceride (1-16:0, 2-18:1)  (lipid particle)
   Genes: TGL4 [YKR089C]

4159. TAG lipase (1-16:0, 2-18:1, 3-18:0), lipid particle
   triglyceride (1-16:0, 2-18:1, 3-18:0) + H2O -> H+ + stearate + diglyceride (1-16:0, 2-18:1)  (lipid particle)
   Genes: TGL3 [YMR313C]

4160. TAG lipase (1-16:0, 2-18:1, 3-18:0), lipid particle
   triglyceride (1-16:0, 2-18:1, 3-18:0) + H2O -> H+ + stearate + diglyceride (1-16:0, 2-18:1)  (lipid particle)
   Genes: TGL5 [YOR081C]

4161. TAG lipase (1-16:0, 2-18:1, 3-16:1), lipid particle
   triglyceride (1-16:0, 2-18:1, 3-16:1) + H2O -> H+ + palmitoleate + diglyceride (1-16:0, 2-18:1)  (lipid particle)
   Genes: TGL4 [YKR089C]

4162. TAG lipase (1-16:0, 2-18:1, 3-16:1), lipid particle
   triglyceride (1-16:0, 2-18:1, 3-16:1) + H2O -> H+ + palmitoleate + diglyceride (1-16:0, 2-18:1)  (lipid particle)
   Genes: TGL3 [YMR313C]

4163. TAG lipase (1-16:0, 2-18:1, 3-16:1), lipid particle
   triglyceride (1-16:0, 2-18:1, 3-16:1) + H2O -> H+ + palmitoleate + diglyceride (1-16:0, 2-18:1)  (lipid particle)
   Genes: TGL5 [YOR081C]

4164. TAG lipase (1-16:0, 2-18:1, 3-16:0), lipid particle
   triglyceride (1-16:0, 2-18:1, 3-16:0) + H2O -> H+ + palmitate + diglyceride (1-16:0, 2-18:1)  (lipid particle)
   Genes: TGL4 [YKR089C]

4165. TAG lipase (1-16:0, 2-18:1, 3-16:0), lipid particle
   triglyceride (1-16:0, 2-18:1, 3-16:0) + H2O -> H+ + palmitate + diglyceride (1-16:0, 2-18:1)  (lipid particle)
   Genes: TGL3 [YMR313C]

4166. TAG lipase (1-16:0, 2-18:1, 3-16:0), lipid particle
   triglyceride (1-16:0, 2-18:1, 3-16:0) + H2O -> H+ + palmitate + diglyceride (1-16:0, 2-18:1)  (lipid particle)
   Genes: TGL5 [YOR081C]

4167. TAG lipase (1-16:0, 2-16:1, 3-16:0), lipid particle
   triglyceride (1-16:0, 2-16:1, 3-16:0) + H2O -> H+ + palmitate + diglyceride (1-16:0, 2-16:1)  (lipid particle)
   Genes: TGL4 [YKR089C]

4168. TAG lipase (1-16:0, 2-16:1, 3-16:0), lipid particle
   triglyceride (1-16:0, 2-16:1, 3-16:0) + H2O -> H+ + palmitate + diglyceride (1-16:0, 2-16:1)  (lipid particle)
   Genes: TGL3 [YMR313C]

4169. TAG lipase (1-16:0, 2-16:1, 3-16:0), lipid particle
   triglyceride (1-16:0, 2-16:1, 3-16:0) + H2O -> H+ + palmitate + diglyceride (1-16:0, 2-16:1)  (lipid particle)
   Genes: TGL5 [YOR081C]

4170. TAG lipase (1-16:0, 2-16:1, 3-16:0), lipid particle
   triglyceride (1-16:0, 2-16:1, 3-16:0) + H2O -> H+ + palmitate + diglyceride (1-16:0, 2-16:1)  (lipid particle)
   Genes: ATG15 [YCR068W]

4171. TAG lipase (1-16:0, 2-16:1, 3-16:1), lipid particle
   triglyceride (1-16:0, 2-16:1, 3-16:1) + H2O -> H+ + palmitoleate + diglyceride (1-16:0, 2-16:1)  (lipid particle)
   Genes: TGL4 [YKR089C]

4172. TAG lipase (1-16:0, 2-16:1, 3-16:1), lipid particle
   triglyceride (1-16:0, 2-16:1, 3-16:1) + H2O -> H+ + palmitoleate + diglyceride (1-16:0, 2-16:1)  (lipid particle)
   Genes: TGL3 [YMR313C]

4173. TAG lipase (1-16:0, 2-16:1, 3-16:1), lipid particle
   triglyceride (1-16:0, 2-16:1, 3-16:1) + H2O -> H+ + palmitoleate + diglyceride (1-16:0, 2-16:1)  (lipid particle)
   Genes: TGL5 [YOR081C]

4174. ergosteryl ester hydrolase (16:1), lipid particle
   ergosteryl palmitoleate + H2O -> ergosterol + H+ + palmitoleate  (lipid particle)
   Genes: YEH1 [YLL012W]

4175. ergosteryl ester hydrolase (18:1), lipid particle
   H2O + ergosteryl oleate -> ergosterol + H+ + oleate  (lipid particle)
   Genes: TGL1 [YKL140W]

4176. ergosteryl ester hydrolase (18:1), lipid particle
   H2O + ergosteryl oleate -> ergosterol + H+ + oleate  (lipid particle)
   Genes: YEH1 [YLL012W]

4177. episteryl ester hydrolase (16:1), lipid particle
   H2O + episteryl palmitoleate -> H+ + palmitoleate + episterol  (lipid particle)
   Genes: YEH1 [YLL012W]

4178. episteryl ester hydrolase (18:1), lipid particle
   H2O + episteryl oleate -> H+ + oleate + episterol  (lipid particle)
   Genes: YEH1 [YLL012W]

4179. fecosteryl ester hydrolase (16:1), lipid particle
   H2O + fecosteryl palmitoleate -> H+ + palmitoleate + fecosterol  (lipid particle)
   Genes: YEH1 [YLL012W]

4180. fecosteryl ester hydrolase (18:1), lipid particle
   H2O + fecosteryl oleate -> H+ + oleate + fecosterol  (lipid particle)
   Genes: YEH1 [YLL012W]

4181. lanosteryl ester hydrolase (16:1), lipid particle
   H2O + lanosteryl palmitoleate -> H+ + palmitoleate + lanosterol  (lipid particle)
   Genes: YEH1 [YLL012W]

4182. lanosteryl ester hydrolase (18:1), lipid particle
   H2O + lanosteryl oleate -> H+ + oleate + lanosterol  (lipid particle)
   Genes: YEH1 [YLL012W]

4183. zymosteryl ester hydrolase (16:1), lipid particle
   H2O + zymosteryl palmitoleate -> H+ + palmitoleate + zymosterol  (lipid particle)
   Genes: YEH1 [YLL012W]

4184. zymosteryl ester hydrolase (18:1), lipid particle
   H2O + zymosteryl oleate -> H+ + oleate + zymosterol  (lipid particle)
   Genes: YEH1 [YLL012W]

4185. zymosteryl ester hydrolase (16:1), cell envelope
   H2O + zymosteryl palmitoleate -> zymosterol + H+ + palmitoleate  (cell envelope)
   Genes: YEH2 [YLR020C]

4186. zymosteryl ester hydrolase (18:1), cell envelope
   H2O + zymosteryl oleate -> zymosterol + H+ + oleate  (cell envelope)
   Genes: YEH2 [YLR020C]

4187. DAG lipase (1-16:0, 2-18:1), mitochondrion
   H2O + diglyceride (1-16:0, 2-18:1) -> H+ + 1-monoglyceride (16:0) + oleate  (mitochondrion)
   Genes: TGL2 [YDR058C]

4188. DAG lipase (1-16:1, 2-18:1), mitochondrion
   H2O + diglyceride (1-16:1, 2-18:1) -> H+ + oleate + 1-monoglyceride (16:1)  (mitochondrion)
   Genes: TGL2 [YDR058C]

4189. DAG lipase (1-18:0, 2-18:1), mitochondrion
   H2O + diglyceride (1-18:0, 2-18:1) -> H+ + oleate + 1-monoglyceride (18:0)  (mitochondrion)
   Genes: TGL2 [YDR058C]

4190. DAG lipase (1-18:1, 2-18:1), mitochondrion
   H2O + diglyceride (1-18:1, 2-18:1) -> H+ + oleate + 1-monoglyceride (18:1)  (mitochondrion)
   Genes: TGL2 [YDR058C]

4191. PC phospholipase A2 (1-16:0, 2-16:1), lipid particle
   H2O + phosphatidylcholine (1-16:0, 2-16:1) -> H+ + palmitoleate + 1-acylglycerophosphocholine (16:0)  (lipid particle)
   Genes: TGL4 [YKR089C]

4192. PC phospholipase A2 (1-16:1, 2-16:1), lipid particle
   H2O + phosphatidylcholine (1-16:1, 2-16:1) -> H+ + palmitoleate + 1-acylglycerophosphocholine (16:1)  (lipid particle)
   Genes: TGL4 [YKR089C]

4193. PC phospholipase A2 (1-18:0, 2-16:1), lipid particle
   H2O + phosphatidylcholine (1-18:0, 2-16:1) -> H+ + palmitoleate + 1-acylglycerophosphocholine (18:0)  (lipid particle)
   Genes: TGL4 [YKR089C]

4194. PC phospholipase A2 (1-18:1, 2-16:1), lipid particle
   H2O + phosphatidylcholine (1-18:1, 2-16:1) -> H+ + palmitoleate + 1-acylglycerophosphocholine (18:1)  (lipid particle)
   Genes: TGL4 [YKR089C]

4195. PC phospholipase A2 (1-16:0, 2-18:1), lipid particle
   H2O + phosphatidylcholine (1-16:0, 2-18:1) -> H+ + oleate + 1-acylglycerophosphocholine (16:0)  (lipid particle)
   Genes: TGL4 [YKR089C]

4196. PC phospholipase A2 (1-16:1, 2-18:1), lipid particle
   H2O + phosphatidylcholine (1-16:1, 2-18:1) -> H+ + oleate + 1-acylglycerophosphocholine (16:1)  (lipid particle)
   Genes: TGL4 [YKR089C]

4197. PC phospholipase A2 (1-18:0, 2-18:1), lipid particle
   H2O + phosphatidylcholine (1-18:0, 2-18:1) -> H+ + oleate + 1-acylglycerophosphocholine (18:0)  (lipid particle)
   Genes: TGL4 [YKR089C]

4198. PC phospholipase A2 (1-18:1, 2-18:1), lipid particle
   H2O + phosphatidylcholine (1-18:1, 2-18:1) -> H+ + oleate + 1-acylglycerophosphocholine (18:1)  (lipid particle)
   Genes: TGL4 [YKR089C]

4199. PE phospholipase A2 (1-16:0, 2-16:1), lipid particle
   H2O + phosphatidylethanolamine (1-16:0, 2-16:1) -> H+ + palmitoleate + 1-acylglycerophosphoethanolamine (16:0)  (lipid particle)
   Genes: TGL4 [YKR089C]

4200. PE phospholipase A2 (1-16:1, 2-16:1), lipid particle
   H2O + phosphatidylethanolamine (1-16:1, 2-16:1) -> H+ + palmitoleate + 1-acylglycerophosphoethanolamine (16:1)  (lipid particle)
   Genes: TGL4 [YKR089C]

4201. PE phospholipase A2 (1-18:0, 2-16:1), lipid particle
   H2O + phosphatidylethanolamine (1-18:0, 2-16:1) -> H+ + palmitoleate + 1-acylglycerophosphoethanolamine (18:0)  (lipid particle)
   Genes: TGL4 [YKR089C]

4202. PE phospholipase A2 (1-18:1, 2-16:1), lipid particle
   H2O + phosphatidylethanolamine (1-18:1, 2-16:1) -> H+ + palmitoleate + 1-acylglycerophosphoethanolamine (18:1)  (lipid particle)
   Genes: TGL4 [YKR089C]

4203. palmitate [cytoplasm] SLIME rxn
   palmitate -> 0.256429 C16:0 chain + 0.255421 fatty acid backbone  (cytoplasm)

4204. palmitoleate [cytoplasm] SLIME rxn
   palmitoleate -> 0.254413 C16:1 chain + 0.253405 fatty acid backbone  (cytoplasm)

4205. stearate [cytoplasm] SLIME rxn
   stearate -> 0.284483 C18:0 chain + 0.283475 fatty acid backbone  (cytoplasm)

4206. raffinose invertase
   raffinose -> D-fructose + melibiose  (extracellular)
   Genes: HIS6 [YIL020C]

4207. non-growth associated maintenance reaction
   H2O + ATP -> H+ + phosphate + ADP  (cytoplasm)

4208. Glutamyl-tRNA(Gln) amidotransferase subunit B, mitochondrial (Glu-AdT subunit B) (EC 6.3.5.-) (Cytochrome c oxidase assembly factor PET112)
   H2O + ATP + L-glutamyl-tRNA(Gln) + L-glutamine -> 2 H+ + L-glutamate + phosphate + ADP + Gln-tRNA(Gln)  (mitochondrion)
   Genes: PET112 [YBL080C]

4209. L-proline:tRNA(Pro) ligase (AMP-forming)
   ATP + L-proline + tRNA(Pro) -> AMP + diphosphate + Pro-tRNA(Pro)  (mitochondrion)
   Genes: AIM10 [YER087W]

4210. superoxide:superoxide oxidoreductase
   oxygen + hydrogen peroxide -> 2 H+ + 2 superoxide  (mitochondrion)
   Genes: SOD2 [YHR008C]

4211. superoxide:superoxide oxidoreductase
   2 H+ + 2 superoxide -> oxygen + hydrogen peroxide  (mitochondrion)
   Genes: SOD2 [YHR008C]

4212. ATP:alpha-D-galactose 1-phosphotransferase
   ATP + alpha-D-Galactose -> H+ + ADP + alpha-D-galactose 1-phosphate  (cytoplasm)
   Genes: GAL3 [YDR009W]

4213. 2-O-(6-phospho-alpha-D-mannosyl)-D-glycerate 6-phosphomannohydrolase
   H2O + 2-O-(6-phospho-alpha-D-mannosyl)-D-glycerate -> D-mannose 6-phosphate + D-Glycerate  (vacuole)
   Genes: AMS1 [YGL156W]

4214. Alpha-mannosidase (EC 3.2.1.24) (Alpha-D-mannoside mannohydrolase)
   H2O + alpha-D-mannoside -> alpha-D-mannopyranose + non glycosylated sugar acceptor  (vacuole)
   Genes: AMS1 [YGL156W]

4215. nitric oxide, NADPH2:oxygen oxidoreductase
   NADH + 2 oxygen + 2 nitric oxide -> H+ + NAD + 2 nitrate  (cytoplasm)
   Genes: YHB1 [YGR234W]

4216. Flavohemoprotein (EC 1.14.12.17) (Flavohemoglobin) (Hemoglobin-like protein) (Nitric oxide dioxygenase) (NO oxygenase) (NOD)
   NADPH + 2 oxygen + 2 nitric oxide -> H+ + NADP(+) + 2 nitrate  (cytoplasm)
   Genes: YHB1 [YGR234W]

4217. Putative lipoate-protein ligase A (EC 6.3.1.20) (Altered inheritance rate of mitochondria protein 22)
   H+ + ATP + (R)-Lipoate -> diphosphate + Lipoyl-AMP  (cytoplasm)
   Genes: AIM22 [YJL046W]

4218. [lipoyl-carrier protein]-L-lysine:lipoate ligase (AMP-forming)
   ATP + (R)-Lipoate + Apoprotein -> AMP + diphosphate + Protein N6-(lipoyl)lysine  (cytoplasm)
   Genes: AIM22 [YJL046W]

4219. nucleoside-triphosphate diphosphohydrolase
   H2O + ribonucleoside 5'-triphosphate -> H+ + diphosphate + ribonucleoside 5'-phosphate  (cytoplasm)
   Genes: HAM1 [YJR069C]

4220. superoxide:superoxide oxidoreductase
   oxygen + hydrogen peroxide -> 2 H+ + 2 superoxide  (cytoplasm)
   Genes: SOD1 [YJR104C]

4221. superoxide:superoxide oxidoreductase
   2 H+ + 2 superoxide -> oxygen + hydrogen peroxide  (cytoplasm)
   Genes: SOD1 [YJR104C]

4222. diphthine:ammonia ligase (AMP-forming)
   ammonium + ATP + Peptide diphthine -> H+ + AMP + diphosphate + Peptide diphthamide  (cytoplasm)
   Genes: DPH6 [YLR143W]

4223. ATP:beta-D-glucose 6-phosphotransferase
   ATP + beta-D-Glucose -> H+ + ADP + beta-D-Glucose 6-phosphate  (cytoplasm)
   Genes: NGK1 [YLR446W]

4224. ATP:D-glucosamine 6-phosphotransferase
   ATP + D-Glucosamine -> H+ + ADP + alpha-D-glucosamine 6-phosphate  (cytoplasm)
   Genes: NGK1 [YLR446W]

4225. ATP:D-fructose 6-phosphotransferase
   ATP + beta-D-Fructose -> H+ + ADP + beta-D-Fructose 6-phosphate  (cytoplasm)
   Genes: NGK1 [YLR446W]

4226. Putative esterase YMR210W (EC 3.1.1.-)
   H2O + 1-oleoyl-sn-glycerol -> H+ + glycerol + oleate  (cytoplasm)
   Genes: MGL2 [YMR210W]

4227. oleate [cytoplasm] SLIME rxn
   oleate -> 0.282467 C18:1 chain + 0.281459 fatty acid backbone  (cytoplasm)

4228. Iron sulfur cluster assembly protein 2, mitochondrial (Iron sulfur cluster scaffold protein 2)
   S-sulfanyl-[L-cysteine desulfurase] + [disordered-form [Fe-S] cluster scaffold protein] -> S-sulfanyl-[cysteine desulfurase]-[disordered-form scaffold protein] complex  (mitochondrion)
   Genes: ISU2 [YOR226C]

4229. Iron sulfur cluster assembly protein 2, mitochondrial (Iron sulfur cluster scaffold protein 2)
   S-sulfanyl-[L-cysteine desulfurase] + [disordered-form [Fe-S] cluster scaffold protein] -> S-sulfanyl-[cysteine desulfurase]-[disordered-form scaffold protein] complex  (mitochondrion)
   Genes: ISU1 [YPL135W]

4230. Polyphosphate phosphohydrolase
   H+ + 2 phosphate -> H2O + polyphosphate  (cytoplasm)
   Genes: PPX1 [YHR201C]

4231. Polyphosphate phosphohydrolase
   H2O + polyphosphate -> H+ + 2 phosphate  (cytoplasm)
   Genes: PPX1 [YHR201C]

4232. Polyphosphate phosphohydrolase
   H2O + polyphosphate -> H+ + 2 phosphate  (cytoplasm)
   Genes: PPN1 [YDR452W]

4233. Polyphosphate phosphohydrolase
   H+ + 2 phosphate -> H2O + polyphosphate  (cytoplasm)
   Genes: PPN1 [YDR452W]

4234. Glycerol-2-phosphate phosphohydrolase
   H2O + glycerol 2-phosphate(2-) -> phosphate + glycerol  (cytoplasm)

4235. acid phosphatase / phosphotransferase
   H2O + O-phospho-L-threonine -> phosphate + L-threonine  (cytoplasm)

4236. Guanosine 3'-phosphate phosphohydrolase
   H2O + 3'-GMP -> phosphate + guanosine  (cytoplasm)

4237. 2-phosphoglycolate phosphohydrolase
   H2O + 2-phosphoglycolate -> phosphate + glycolate  (cytoplasm)

4238. alkaline phosphatase
   H2O + cysteamine S-phosphate -> phosphate + cysteamine  (cytoplasm)

4239. Cysteamine:oxygen oxidoreductase
   oxygen + cysteamine -> H+ + hypotaurine  (cytoplasm)

4240. hypotaurine:NAD+ oxidoreductase
   NAD + H2O + hypotaurine -> H+ + NADH + taurine  (cytoplasm)

4241. Uridine 3'-monophosphate phosphohydrolase
   H2O + 3'-UMP -> phosphate + uridine  (cytoplasm)

4242. dipeptidase
   H2O + Gly-Met -> L-methionine + L-glycine  (vacuole)

4243. Methionine aminopeptidase 2 (MAP 2) (MetAP 2) (EC 3.4.11.18) (Peptidase M)
   L-methionine + L-alanine -> H2O + Met-Ala  (vacuole)
   Genes: MAP2 [YBL091C]

4244. Methionine aminopeptidase 2 (MAP 2) (MetAP 2) (EC 3.4.11.18) (Peptidase M)
   H2O + Met-Ala -> L-methionine + L-alanine  (vacuole)
   Genes: MAP2 [YBL091C]

4245. Methionine aminopeptidase 2 (MAP 2) (MetAP 2) (EC 3.4.11.18) (Peptidase M)
   L-methionine + L-alanine -> H2O + Met-Ala  (vacuole)
   Genes: MAP1 [YLR244C]

4246. Methionine aminopeptidase 2 (MAP 2) (MetAP 2) (EC 3.4.11.18) (Peptidase M)
   H2O + Met-Ala -> L-methionine + L-alanine  (vacuole)
   Genes: MAP1 [YLR244C]

4247. Vacuolar aminopeptidase 1 (EC 3.4.11.22) (Aminopeptidase yscI) (Leucine aminopeptidase IV) (LAPIV) (Lysosomal aminopeptidase III) (Polypeptidase) (Vacuolar aminopeptidase I)
   L-alanine + L-glycine -> H2O + Ala-Gly  (vacuole)
   Genes: APE1 [YKL103C]

4248. Vacuolar aminopeptidase 1 (EC 3.4.11.22) (Aminopeptidase yscI) (Leucine aminopeptidase IV) (LAPIV) (Lysosomal aminopeptidase III) (Polypeptidase) (Vacuolar aminopeptidase I)
   H2O + Ala-Gly -> L-alanine + L-glycine  (vacuole)
   Genes: APE1 [YKL103C]

4249. Vacuolar aminopeptidase 1 (EC 3.4.11.22) (Aminopeptidase yscI) (Leucine aminopeptidase IV) (LAPIV) (Lysosomal aminopeptidase III) (Polypeptidase) (Vacuolar aminopeptidase I)
   L-leucine + L-alanine -> H2O + Ala-Leu  (vacuole)
   Genes: APE1 [YKL103C]

4250. Vacuolar aminopeptidase 1 (EC 3.4.11.22) (Aminopeptidase yscI) (Leucine aminopeptidase IV) (LAPIV) (Lysosomal aminopeptidase III) (Polypeptidase) (Vacuolar aminopeptidase I)
   H2O + Ala-Leu -> L-leucine + L-alanine  (vacuole)
   Genes: APE1 [YKL103C]

4251. R07420
   N-phosphocreatine -> phosphate + creatinine  (cytoplasm)

4252. acid phosphatase / phosphotransferase
   H2O + O(4)-phospho-L-tyrosine -> phosphate + L-tyrosine  (cytoplasm)

4253. cyclic phosphodiesterase
   H2O + 2',3'-cyclic UMP -> H+ + uridine 2'-phosphate  (cytoplasm)

4254. alkaline phosphatase
   H2O + uridine 2'-phosphate -> phosphate + uridine  (cytoplasm)

4255. 3-Sulfino-L-alanine 4-carboxy-lyase
   H2O + 3-sulfino-L-alanine -> L-alanine + sulphite  (cytoplasm)

4256. adenosine 3'-phosphate phosphohydrolase
   H2O + 3'-AMP -> phosphate + adenosine  (cytoplasm)

4257. alpha-glucosidase
   H2O + 6-O-alpha-D-glucopyranosyl-D-fructofuranose -> D-glucose + D-fructose  (cytoplasm)

4258. D-Gluconate:NADP+ 5-oxidoreductase
   H+ + NADPH + 5-dehydro-D-gluconate -> NADP(+) + D-gluconate  (cytoplasm)

4259. dipeptidase
   H2O + Ala-Asp -> L-aspartate + L-alanine  (vacuole)

4260. cyclic phosphodiesterase
   H2O + 2',3'-cyclic CMP -> H+ + cytidine 2'-phosphate  (cytoplasm)

4261. alkaline phosphatase
   H2O + cytidine 2'-phosphate -> phosphate + cytidine  (cytoplasm)

4262. ATP:D-tagatose 6-phosphotransferase
   ATP + D-tagatose -> H+ + ADP + D-tagatofuranose 6-phosphate  (cytoplasm)

4263. Maltodextrin glucosidase (maltotriose)
   H2O + alpha-maltotriose -> D-glucose + maltose  (extracellular)

4264. Triphosphate phosphohydrolase
   H2O + triphosphate -> phosphate + diphosphate  (cytoplasm)
   Genes: PPX1 [YHR201C]

4265. Triphosphate phosphohydrolase
   H2O + triphosphate -> phosphate + diphosphate  (cytoplasm)
   Genes: PPN1 [YDR452W]

4266. L-alanyl-gamma-L-glutamate peptidase
   H2O + Ala-Glu -> L-glutamate + L-alanine  (vacuole)

4267. L-cysteate bisulfite-lyase (deaminating)
   H2O + L-cysteate -> pyruvate + ammonium + sulphite  (cytoplasm)

4268. cyclic phosphodiesterase
   H2O + 2',3'-cyclic GMP -> H+ + guanosine 2'-monophosphate  (cytoplasm)

4269. alkaline phosphatase
   H2O + guanosine 2'-monophosphate -> phosphate + guanosine  (cytoplasm)

4270. deoxynucleotide 3'-phosphatase
   H2O + thymidine 3'-monophosphate -> phosphate + thymidine  (cytoplasm)

4271. cytosol nonspecific dipeptidase
   H2O + Ala-Gln -> L-glutamine + L-alanine  (vacuole)

4272. Cytosol non-specific dipeptidase
   H2O + Ala-His -> L-histidine + L-alanine  (vacuole)

4273. Cytosol non-specific dipeptidase
   H2O + Ala-Thr -> L-alanine + L-threonine  (vacuole)

4274. Cytosol non-specific dipeptidase
   H2O + Gly-Asn -> L-asparagine + L-glycine  (vacuole)

4275. Cytosol non-specific dipeptidase
   H2O + Gly-Gln -> L-glutamine + L-glycine  (vacuole)

4276. glycerol-1-phosphate phosphohydrolase
   H2O + glycerol 1-phosphate -> phosphate + glycerol  (cytoplasm)
   Genes: GPP1 [YIL053W]

4277. glycerol-1-phosphate phosphohydrolase
   H2O + glycerol 1-phosphate -> phosphate + glycerol  (cytoplasm)
   Genes: GPP2 [YER062C]

4278. nucleotide-specific phosphatase (thymidine 5'-monophosphate)
   H2O + thymidine 5'-monophosphate -> phosphate + thymidine  (cytoplasm)

4279. cytosol nonspecific dipeptidase
   H2O + Gly-Glu -> L-glutamate + L-glycine  (vacuole)

4280. arabinose reductase (D-arabinose)
   H+ + NADPH + D-arabinose -> NADP(+) + D-arabinitol  (cytoplasm)

4281. D-arabinitol:NAT 4-oxidoreductase
   NAD + D-arabinitol -> H+ + NADH + D-xylulose  (cytoplasm)

4282. Ketol-acid reductoisomerase, mitochondrial
   NADPH + 2-acetyllactic acid -> H+ + NADP(+) + 3-hydroxy-3-methyl-2-oxobutanoate  (cytoplasm)

4283. a-galactosidase (stachyose)
   H2O + stachyose -> D-galactose + raffinose  (cytoplasm)

4284. galactokinase
   ATP + D-galactose -> H+ + ADP + alpha-D-galactose 1-phosphate  (cytoplasm)
   Genes: GAL1 [YBR020W]

4285. 2,3''-cyclic-nucleotide 3''-phosphodiesterase
   H2O + Arr_GT_p -> H+ + Arr1p  (cytoplasm)

4286. 2,3''-cyclic-nucleotide 3''-phosphodiesterase
   H2O + Arr1p -> diphosphate + ADP-ribose  (cytoplasm)

4287. ADP-ribose 1''-phosphate phosphatase (EC 3.1.3.84) (EC 3.2.2.-) ([Protein ADP-ribosylglutamate] hydrolase)
   phosphate + ADP-ribose -> H2O + ADP-D-ribose 1''-phosphate  (cytoplasm)
   Genes: POA1 [YBR022W]

4288. ADP-ribose 1''-phosphate phosphatase (EC 3.1.3.84) (EC 3.2.2.-) ([Protein ADP-ribosylglutamate] hydrolase)
   H2O + ADP-D-ribose 1''-phosphate -> phosphate + ADP-ribose  (cytoplasm)
   Genes: POA1 [YBR022W]

4289. ADP-ribose 1''-phosphate phosphatase (EC 3.1.3.84) (EC 3.2.2.-) ([Protein ADP-ribosylglutamate] hydrolase)
   phosphate + ADP-ribose -> H2O + ADP-D-ribose 1''-phosphate  (cytoplasm)
   Genes: PDL32 [YMR087W]

4290. ADP-ribose 1''-phosphate phosphatase (EC 3.1.3.84) (EC 3.2.2.-) ([Protein ADP-ribosylglutamate] hydrolase)
   H2O + ADP-D-ribose 1''-phosphate -> phosphate + ADP-ribose  (cytoplasm)
   Genes: PDL32 [YMR087W]

4291. ADP-ribose pyrophosphatase (EC 3.6.1.13) (ADP-ribose diphosphatase) (ADP-ribose phosphohydrolase) (Adenosine diphosphoribose pyrophosphatase) (ADPR-PPase)
   H2O + ADP-ribose -> 2 H+ + AMP + D-ribofuranose 5-phosphate  (cytoplasm)
   Genes: YSA1 [YBR111C]

4292. ADP-ribose pyrophosphatase (EC 3.6.1.13) (ADP-ribose diphosphatase) (ADP-ribose phosphohydrolase) (Adenosine diphosphoribose pyrophosphatase) (ADPR-PPase)
   2 H+ + AMP + D-ribofuranose 5-phosphate -> H2O + ADP-ribose  (cytoplasm)
   Genes: YSA1 [YBR111C]

4293. ADP-ribose diphosphatase
   H2O + ADP-ribose -> 2 H+ + AMP + ribose-5-phosphate  (cytoplasm)

4294. Ubiquitin of protein
   H2O + ATP + Ubiquitin -> H+ + AMP + diphosphate + Ubiquitin_for_Transfer  (cytoplasm)

4295. DAG lipase (1-16:0, 2-26:0), lipid particle
   H2O + diglyceride (1-26:0, 2-16:0) -> H+ + cerotic acid + 1-monoglyceride (16:0)  (lipid particle)
   Genes: TGL3 [YMR313C]

4296. fatty-acid--CoA ligase (cerotic acid), lipid particle
   coenzyme A + ATP + cerotic acid -> diphosphate + AMP + hexacosanoyl-CoA  (lipid particle)
   Genes: FAT1 [YBR041W]

4297. fatty-acid--CoA ligase (cerotic acid), lipid particle
   diphosphate + AMP + hexacosanoyl-CoA -> coenzyme A + ATP + cerotic acid  (lipid particle)
   Genes: FAT1 [YBR041W]

4298. r_0271_1_complex_formation
   YLR307W_folding -> r_0271_1_complex  (cytoplasm)

4299. r_0271_2_complex_formation
   YLR308W_folding -> r_0271_2_complex  (cytoplasm)

4300. r_0304_complex_formation
   2 YDR044W_folding -> r_0304_complex  (cytoplasm)

4301. r_0481_1_complex_formation
   YCL035C_folding + 2 YPL091W_folding -> r_0481_1_complex  (cytoplasm)

4302. r_0481_3_complex_formation
   2 YPL091W_folding + YDR513W_folding -> r_0481_3_complex  (cytoplasm)

4303. r_0483_3_fwd_complex_formation
   YCL035C_folding -> r_0483_3_fwd_complex  (cytoplasm)

4304. r_0483_3_rvs_complex_formation
   YCL035C_folding -> r_0483_3_rvs_complex  (cytoplasm)

4305. r_0483_4_fwd_complex_formation
   YDR513W_folding -> r_0483_4_fwd_complex  (cytoplasm)

4306. r_0483_4_rvs_complex_formation
   YDR513W_folding -> r_0483_4_rvs_complex  (cytoplasm)

4307. r_0483_5_fwd_complex_formation
   YIR037W_folding -> r_0483_5_fwd_complex  (cytoplasm)

4308. r_0483_5_rvs_complex_formation
   YIR037W_folding -> r_0483_5_rvs_complex  (cytoplasm)

4309. r_0974_1_complex_formation
   2 YER070W_folding -> r_0974_1_complex  (cytoplasm)

4310. r_0974_3_complex_formation
   2 YIL066C_folding -> r_0974_3_complex  (cytoplasm)

4311. r_0975_1_complex_formation
   2 YER070W_folding -> r_0975_1_complex  (cytoplasm)

4312. r_0975_3_complex_formation
   2 YIL066C_folding -> r_0975_3_complex  (cytoplasm)

4313. r_0976_1_complex_formation
   2 YER070W_folding -> r_0976_1_complex  (cytoplasm)

4314. r_0976_3_complex_formation
   2 YIL066C_folding -> r_0976_3_complex  (cytoplasm)

4315. r_0977_1_complex_formation
   2 YER070W_folding -> r_0977_1_complex  (cytoplasm)

4316. r_0977_3_complex_formation
   2 YIL066C_folding -> r_0977_3_complex  (cytoplasm)

4317. r_0978_1_complex_formation
   2 YER070W_folding -> r_0978_1_complex  (cytoplasm)

4318. r_0978_3_complex_formation
   2 YIL066C_folding -> r_0978_3_complex  (cytoplasm)

4319. r_0979_1_complex_formation
   2 YER070W_folding -> r_0979_1_complex  (cytoplasm)

4320. r_0979_3_complex_formation
   2 YIL066C_folding -> r_0979_3_complex  (cytoplasm)

4321. r_1038_3_complex_formation
   2 YDR353W_folding -> r_1038_3_complex  (cytoplasm)

4322. r_1236_fwd_complex_formation
   YKL188C_folding + YPL147W_folding -> r_1236_fwd_complex  (cytoplasm)

4323. r_1236_rvs_complex_formation
   YKL188C_folding + YPL147W_folding -> r_1236_rvs_complex  (cytoplasm)

4324. r_1771_fwd_complex_formation
   YKL188C_folding + YPL147W_folding -> r_1771_fwd_complex  (cytoplasm)

4325. r_1771_rvs_complex_formation
   YKL188C_folding + YPL147W_folding -> r_1771_rvs_complex  (cytoplasm)

4326. r_1772_fwd_complex_formation
   YKL188C_folding + YPL147W_folding -> r_1772_fwd_complex  (cytoplasm)

4327. r_1772_rvs_complex_formation
   YKL188C_folding + YPL147W_folding -> r_1772_rvs_complex  (cytoplasm)

4328. r_1774_fwd_complex_formation
   YKL188C_folding + YPL147W_folding -> r_1774_fwd_complex  (cytoplasm)

4329. r_1774_rvs_complex_formation
   YKL188C_folding + YPL147W_folding -> r_1774_rvs_complex  (cytoplasm)

4330. r_2219_complex_formation
   YKL188C_folding + YPL147W_folding -> r_2219_complex  (cytoplasm)

4331. r_2220_complex_formation
   YKL188C_folding + YPL147W_folding -> r_2220_complex  (cytoplasm)

4332. r_2221_complex_formation
   YKL188C_folding + YPL147W_folding -> r_2221_complex  (cytoplasm)

4333. r_2222_complex_formation
   YKL188C_folding + YPL147W_folding -> r_2222_complex  (cytoplasm)

4334. r_2223_complex_formation
   YKL188C_folding + YPL147W_folding -> r_2223_complex  (cytoplasm)

4335. r_2224_complex_formation
   YKL188C_folding + YPL147W_folding -> r_2224_complex  (cytoplasm)

4336. r_2225_complex_formation
   YKL188C_folding + YPL147W_folding -> r_2225_complex  (cytoplasm)

4337. r_2226_complex_formation
   YKL188C_folding + YPL147W_folding -> r_2226_complex  (cytoplasm)

4338. r_2227_complex_formation
   YKL188C_folding + YPL147W_folding -> r_2227_complex  (cytoplasm)

4339. r_2228_complex_formation
   YKL188C_folding + YPL147W_folding -> r_2228_complex  (cytoplasm)

4340. r_2231_fwd_complex_formation
   YKL188C_folding + YPL147W_folding -> r_2231_fwd_complex  (cytoplasm)

4341. r_2231_rvs_complex_formation
   YKL188C_folding + YPL147W_folding -> r_2231_rvs_complex  (cytoplasm)

4342. r_2340_3_complex_formation
   YOR081C_folding -> r_2340_3_complex  (cytoplasm)

4343. r_2341_3_complex_formation
   YOR081C_folding -> r_2341_3_complex  (cytoplasm)

4344. r_2342_3_complex_formation
   YOR081C_folding -> r_2342_3_complex  (cytoplasm)

4345. r_2343_3_complex_formation
   YOR081C_folding -> r_2343_3_complex  (cytoplasm)

4346. r_3264_4_complex_formation
   YOR081C_folding -> r_3264_4_complex  (cytoplasm)

4347. r_3265_4_complex_formation
   YOR081C_folding -> r_3265_4_complex  (cytoplasm)

4348. r_3266_4_complex_formation
   YOR081C_folding -> r_3266_4_complex  (cytoplasm)

4349. r_3267_4_complex_formation
   YOR081C_folding -> r_3267_4_complex  (cytoplasm)

4350. r_3268_4_complex_formation
   YOR081C_folding -> r_3268_4_complex  (cytoplasm)

4351. r_3269_4_complex_formation
   YOR081C_folding -> r_3269_4_complex  (cytoplasm)

4352. r_3270_4_complex_formation
   YOR081C_folding -> r_3270_4_complex  (cytoplasm)

4353. r_3271_4_complex_formation
   YOR081C_folding -> r_3271_4_complex  (cytoplasm)

4354. r_3272_4_complex_formation
   YOR081C_folding -> r_3272_4_complex  (cytoplasm)

4355. r_3273_4_complex_formation
   YOR081C_folding -> r_3273_4_complex  (cytoplasm)

4356. r_3274_4_complex_formation
   YOR081C_folding -> r_3274_4_complex  (cytoplasm)

4357. r_3275_4_complex_formation
   YOR081C_folding -> r_3275_4_complex  (cytoplasm)

4358. r_3276_4_complex_formation
   YOR081C_folding -> r_3276_4_complex  (cytoplasm)

4359. r_3277_4_complex_formation
   YOR081C_folding -> r_3277_4_complex  (cytoplasm)

4360. r_3278_4_complex_formation
   YOR081C_folding -> r_3278_4_complex  (cytoplasm)

4361. r_3279_4_complex_formation
   YOR081C_folding -> r_3279_4_complex  (cytoplasm)

4362. r_3280_4_complex_formation
   YOR081C_folding -> r_3280_4_complex  (cytoplasm)

4363. r_3281_4_complex_formation
   YOR081C_folding -> r_3281_4_complex  (cytoplasm)

4364. r_3282_4_complex_formation
   YOR081C_folding -> r_3282_4_complex  (cytoplasm)

4365. r_3283_4_complex_formation
   YOR081C_folding -> r_3283_4_complex  (cytoplasm)

4366. r_3284_4_complex_formation
   YOR081C_folding -> r_3284_4_complex  (cytoplasm)

4367. r_3285_4_complex_formation
   YOR081C_folding -> r_3285_4_complex  (cytoplasm)

4368. r_3286_4_complex_formation
   YOR081C_folding -> r_3286_4_complex  (cytoplasm)

4369. r_3287_4_complex_formation
   YOR081C_folding -> r_3287_4_complex  (cytoplasm)

4370. r_3288_4_complex_formation
   YOR081C_folding -> r_3288_4_complex  (cytoplasm)

4371. r_3289_4_complex_formation
   YOR081C_folding -> r_3289_4_complex  (cytoplasm)

4372. r_3290_4_complex_formation
   YOR081C_folding -> r_3290_4_complex  (cytoplasm)

4373. r_3291_4_complex_formation
   YOR081C_folding -> r_3291_4_complex  (cytoplasm)

4374. r_3292_4_complex_formation
   YOR081C_folding -> r_3292_4_complex  (cytoplasm)

4375. r_3293_4_complex_formation
   YOR081C_folding -> r_3293_4_complex  (cytoplasm)